Cardiolipin Biosynthesis CL(i-13:0/a-17:0/a-17:0/a-13:0)[rac] (SMP0420807)

Organism: Mus musculus
Category: Metabolite Pathway / Metabolic

Description:
Cardiolipin (CL) is an important component of the inner mitochondrial membrane where it constitutes about 20% of the total lipid composition. It is essential for the optimal function of numerous enzymes that are involved in mitochondrial energy metabolism (Wikipedia). Cardiolipin biosynthesis occurs mainly in the mitochondria, but there also exists an alternative synthesis route for CDP-diacylglycerol that takes place in the endoplasmic reticulum. This second route may supplement this pathway. All membrane-localized enzymes are coloured dark green in the image. First, dihydroxyacetone phosphate (or glycerone phosphate) from glycolysis is used by the cytosolic enzyme glycerol-3-phosphate dehydrogenase [NAD(+)] to synthesize sn-glycerol 3-phosphate. Second, the mitochondrial outer membrane enzyme glycerol-3-phosphate acyltransferase esterifies an acyl-group to the sn-1 position of sn-glycerol 3-phosphate to form 1-acyl-sn-glycerol 3-phosphate (lysophosphatidic acid or LPA). Third, the enzyme 1-acyl-sn-glycerol-3-phosphate acyltransferase converts LPA into phosphatidic acid (PA or 1,2-diacyl-sn-glycerol 3-phosphate) by esterifying an acyl-group to the sn-2 position of the glycerol backbone. PA is then transferred to the inner mitochondrial membrane to continue cardiolipin synthesis. Fourth, magnesium-dependent phosphatidate cytidylyltransferase catalyzes the conversion of PA into CDP-diacylglycerol. Fifth, CDP-diacylglycerol--glycerol-3-phosphate 3-phosphatidyltransferase synthesizes phosphatidylglycerophosphate (PGP). Sixth, phosphatidylglycerophosphatase and protein-tyrosine phosphatase dephosphorylates PGP to form phosphatidylglycerol (PG). Last, cardiolipin synthase catalyzes the synthesis of cardiolipin by transferring a phosphatidyl group from a second CDP-diacylglycerol to PG. It requires a divalent metal cation cofactor.

Reactions among these elements:
1. Dihydroxyacetone phosphate + NADH => Glycerol 3-phosphate + NAD; catalyst: Glycerol-3-phosphate dehydrogenase [NAD(+)], cytoplasmic (Gpd1)
2. Isotridecanoyl-CoA + Glycerol 3-phosphate => Coenzyme A + LysoPA(i-13:0/0:0); catalyst: Glycerol-3-phosphate acyltransferase
3. LysoPA(i-13:0/0:0) + Anteisoheptadecanoyl-CoA => PA(i-13:0/a-17:0) + Coenzyme A; catalyst: 1-Acyl-sn-glycerol-3-phosphate acyltransferase epsilon
4. Cytidine triphosphate + PA(i-13:0/a-17:0) => Pyrophosphate + CDP-DG(i-13:0/a-17:0); catalyst: Phosphatidate cytidylyltransferase 2
5. CDP-DG(i-13:0/a-17:0) + Glycerol 3-phosphate => PGP(i-13:0/a-17:0) + Cytidine monophosphate; catalyst: CDP-diacylglycerol--glycerol-3-phosphate 3-phosphatidyltransferase, mitochondrial

Proteins:
Glycerol-3-phosphate dehydrogenase [NAD(+)], cytoplasmic (Gpd1, P13707); Glycerol-3-phosphate dehydrogenase [NAD(+)], cytoplasmic (Gpd1, Q5DTS5); 1-Acyl-sn-glycerol-3-phosphate acyltransferase epsilon (Agpat5, Q9D1E8); 1-acyl-sn-glycerol-3-phosphate acyltransferase epsilon (Agpat5, Q8CGN6); Phosphatidate cytidylyltransferase 2 (Cds2, Q99L43); Phosphatidate cytidylyltransferase 2 (Cds2, Q6NSU1); CDP-diacylglycerol--glycerol-3-phosphate 3-phosphatidyltransferase, mitochondrial (Pgs1, Q8BHF7); CDP-diacylglycerol--glycerol-3-phosphate 3-phosphatidyltransferase, mitochondrial (Pgs1, Q8R4R7); Phosphatidylglycerophosphatase and protein-tyrosine phosphatase 1 (Ptpmt1, Q66GT5); Phosphatidylglycerophosphatase and protein-tyrosine phosphatase 1 (Ptpmt1, Q9D622); Glycerol-3-phosphate acyltransferase; Cardiolipin synthase

Genes in the diagram:
Gpam, Crls1

Metabolites:
Anteisoheptadecanoyl-CoA; CDP-DG(a-17:0/a-13:0); CDP-DG(i-13:0/a-17:0); Coenzyme A; Cytidine monophosphate; Cytidine triphosphate; Dihydroxyacetone phosphate; Glycerol 3-phosphate; Hydrogen Ion; Isotridecanoyl-CoA; LysoPA(i-13:0/0:0); NAD; NADH; PA(i-13:0/a-17:0); PG(16:0/16:0); PGP(i-13:0/a-17:0); Phosphate; Pyrophosphate; Water

References:
PMID 3027100, PMID 3755721, PMID 3015943, PMID 1721057, PMID 16682971, PMID 16141072